Benzoate degradation in Serratia liquefaciens ATCC 27592
Subsystem of AGORA 1.03 Serratia liquefaciens ATCC 27592, a genome-scale metabolic model of Serratia liquefaciens ATCC 27592. It holds 3 reactions and 3 genes.

1. 4-oxalocrotonate tautomerase
   2-Hydroxymuconate ⇌ 4-Oxalocrotonate  (cytosol)
   Genes: g.210587.CDS.4445 or g.210587.CDS.4644

2. 3-oxoadipyl-CoA thiolase, EC 2.3.1.16, 2.3.1.174
   Coenzyme A + 3-Oxoadipyl-CoA → Acetyl-CoA + Succinyl-CoA  (cytosol)

3. 4-carboxymuconolactone decarboxylase, EC 4.1.1.44
   2-Carboxy-2,5-dihydro-5-oxofuran-2-acetate + proton → 5-Oxo-4,5-dihydrofuran-2-acetate + carbon dioxide  (cytosol)
   Genes: g.210587.CDS.1759

Genes: g.210587.CDS.4445, g.210587.CDS.4644, g.210587.CDS.1759